YL45 (AGStecher/OMM12-Resource): S-adenosyl-L-methionine salvage I
Organism: Turicimonas muris
4 reactions and 1 gene.

- Homocysteine + 5-Methyltetrahydropteroyltri-L-glutamate → L-Methionine + Tetrahydropteroyltri-L-glutamate in the cytosol. 5-Methyltetrahydropteroyltri-L-glutamate:L-homocysteine S-methyltransferase (EC 2.1.1.14), no gene assigned.
- H2O + ATP + L-Methionine → PPi + Phosphate + H+ + S-Adenosyl-L-methionine in the cytosol. ATP:L-methionine S-adenosyltransferase (EC 2.5.1.6, 2.4.2.13), encoded by QQQ97734_1.
- 5-Methyltetrahydropteroyltri-L-glutamate + Selenohomocysteine ⇌ Tetrahydropteroyltri-L-glutamate + Selenomethionine in the cytosol. 5-methyltetrahydropteroyltri-L-glutamate:L-selenohomocysteine Se-methyltransferase (EC 2.1.1.13), no gene assigned.
- H2O + ATP + Selenomethionine → PPi + Phosphate + H+ + Se-Adenosylselenomethionine in the cytosol. ATP:L-selenomethione S-adenosyltransferase (EC 2.5.1.6, 2.4.2.13), encoded by QQQ97734_1.